One subsystem of Pseudomonas_aeruginosa_PAO1_SEED_model (liaochen1988/Source_code_for_Pseudomonas_Metabolomics_Paper), a genome-scale metabolic model of Pseudomonas aeruginosa PAO1: 9 reactions and 13 genes.
The model file names no subsystems; reactions are grouped by the subsystem or pathway that their identifiers have in BiGG, VMH, KEGG or MetaCyc, so a group may be only a fragment of its pathway.

1. Serine-phosphoethanolamine ethanolaminephosphohydrolase, EC 3.1.4.13
   H2O + Serine phosphoethanolamine ⇌ L-Serine + H+ + Phosphoethanolamine  (cytosol_0)
   Genes: fig|287.6655.peg.5233

2. CTP:ethanolamine-phosphate cytidylyltransferase, EC 2.7.7.14
   CTP + Phosphoethanolamine ⇌ PPi + CDPethanolamine  (cytosol_0)
   Genes: fig|287.6655.peg.4235 or fig|287.6655.peg.5180

3. sn-Glycero-3-phosphocholine glycerophosphohydrolase, EC 3.1.4.2, 3.1.4.46
   H2O + Glycerophosphocholine → H+ + Glycerol-3-phosphate + Choline  (cytosol_0)
   Genes: fig|287.6655.peg.3173 or fig|287.6655.peg.5050

4. sn-Glycerol-3-phosphate:NADP+ 2-oxidoreductase, EC 1.1.1.94
   NADP + Glycerol-3-phosphate ⇌ NADPH + H+ + Glycerone-phosphate  (cytosol_0)
   Genes: fig|287.6655.peg.1700 or fig|287.6655.peg.1700

5. sn-Glycerol-3-phosphate:NAD+ 2-oxidoreductase, EC 1.1.1.8, 1.1.1.94
   NAD + Glycerol-3-phosphate ⇌ NADH + H+ + Glycerone-phosphate  (cytosol_0)
   Genes: fig|287.6655.peg.1700 or fig|287.6655.peg.1700

6. sn-Glycerol-3-phosphate:(acceptor) 2-oxidoreductase, EC 1.1.5.3, 1.1.99.5
   FAD + H+ + Glycerol-3-phosphate ⇌ Glycerone-phosphate + FADH2  (cytosol_0)
   Genes: (fig|287.6655.peg.3209 or fig|287.6655.peg.3795) or fig|287.6655.peg.5259

7. Phosphatidylcholine:sterol O-acyltransferase, EC 2.3.1.43
   Sterol + Lecithin ⇌ 2-Lysolecithin + Steryl ester  (cytosol_0)
   Genes: fig|287.6655.peg.533

8. sn-Glycero-3-phosphoethanolamine glycerophosphohydrolase, EC 3.1.4.2, 3.1.4.46
   H2O + Glycerophosphoethanolamine → H+ + Glycerol-3-phosphate + Aminoethanol  (cytosol_0)
   Genes: fig|287.6655.peg.3173 or fig|287.6655.peg.5050

9. ethanolamine ammonia lyase acetaldehyde forming, EC 4.3.1.7
   Aminoethanol → NH3 + Acetaldehyde  (cytosol_0)
   Genes: fig|287.6655.peg.4253 or fig|287.6655.peg.4254 or fig|287.6655.peg.2779

Subsystem: Glycerophospholipid metabolism